One subsystem of EMBL GEMs Clostridium senegalense JC122 type strain JC122, a genome-scale metabolic model of Clostridium senegalense JC122 type strain JC122: 3 reactions.
The model file names no subsystems; reactions are grouped by the subsystem or pathway that their identifiers have in BiGG, VMH, KEGG or MetaCyc, so a group may be only a fragment of its pathway.

reaction | equation | compartment | EC | gene rule | PMID
Metanesulfonate reductase  NADPH2 | 3 H2O + 3 NADP+ + Methanethiol <-> 4 H+ + Methanesulfonate + 3 NADPH | cytosol | 1.8.2.2 | - | -
PAPSSH | H2O + 3'-Phosphoadenylyl sulfate -> 2 H+ + Adenosine 3',5'-bisphosphate + Sulfate | cytosol | 3.6.2.2 | - | -
Thiosulfate Reductase | 2 Reduced glutathione + Thiosulfate <-> Oxidized glutathione + Hydrogen sulfide + Sulfite | cytosol | 2.8.1.3 | - | -

Subsystem: Sulfur metabolism